One subsystem of iS_1188 (pascalaldo/bigg_models_data), a genome-scale metabolic model of an organism or community that the file does not name: 13 reactions and 22 genes.
The model file names no subsystems; reactions are grouped by the subsystem or pathway that their identifiers have in BiGG, VMH, KEGG or MetaCyc, so a group may be only a fragment of its pathway.

- Cys-Gly + H2O -> L-Cysteine + Glycine in the cytosol. alanyl aminopeptidase (cys-gly) (EC 3.4.11.1, 3.4.11.2, 3.4.11.23), encoded by S0306 or S0993 or S4490 or S2742.
- L-Cysteine + H2O -> Hydrogen sulfide + Ammonium + Pyruvate in the cytosol. Cysteine Desulfhydrase (EC 4.4.1.1, 4.4.1.28, 4.4.1.8), encoded by S4017 or S3256.
- O-Acetyl-L-serine + Hydrogen sulfide -> Acetate + L-Cysteine + H+ in the cytosol. cysteine synthase (EC 2.5.1.47, 2.5.1.65), encoded by S2615 or S2622.
- D-Cysteine + H2O -> Hydrogen sulfide + Ammonium + Pyruvate in the cytosol. D-cysteine desulfhydrase (EC 4.4.1.15), encoded by S2058.
- 3-Sulfino-L-alanine + 2 H+ -> L-Alanine + sulfur dioxide in the cytosol. L-cysteine sulfinic acid desulfurase (EC 4.1.1.12, 4.4.1.1), encoded by S3019.
- ATP + GTP + H2O + Sulfate -> Adenosine 5'-phosphosulfate + GDP + Phosphate + Diphosphate in the cytosol. Sulfate adenyltransferase (EC 2.7.7.4), encoded by S2967 and S2968.
- Adenosine 5'-phosphosulfate + ATP -> ADP + H+ + 3'-Phosphoadenylyl sulfate in the cytosol. adenylyl-sulfate kinase (EC 2.7.1.25), encoded by S2966.
- 3'-Phosphoadenylyl sulfate + Reduced thioredoxin -> 2 H+ + Adenosine 3',5'-bisphosphate + Sulfite + Oxidized thioredoxin in the cytosol. phosphoadenylyl-sulfate reductase (thioredoxin) (EC 1.8.4.8), encoded by (S2971 and S2817) or (S2971 and S3905).
- H2O + Adenosine 3',5'-bisphosphate -> AMP + Phosphate in the cytosol. 3',5'-bisphosphate nucleotidase (EC 3.1.3.7, 3.1.3.97), encoded by S4537.
- glutaredoxin (reduced) + 3'-Phosphoadenylyl sulfate -> glutaredoxin (oxidized) + 2 H+ + Adenosine 3',5'-bisphosphate + Sulfite in the cytosol. phosphoadenylyl-sulfate reductase (glutaredoxin) (EC 1.8.4.8), encoded by (S2971 and S0845) or (S2971 and S1148) or (S2971 and S1814) or (S2971 and S4119).
- Acetyl-CoA + L-Serine <-> O-Acetyl-L-serine + CoA in the cytosol. serine O-acetyltransferase (EC 2.3.1.30), encoded by S4122.
- O-Acetyl-L-serine + Thiosulfate -> Acetate + S-Sulfo-L-cysteine in the cytosol. O-acetyl-L-serine sulfhydrylase (EC 2.5.1.47), encoded by S2622.
- 2 Reduced glutathione + S-Sulfo-L-cysteine -> L-Cysteine + Oxidized glutathione + H+ + Sulfite in the cytosol. S-sulfo-L-cysteine sulfite lyase, no gene assigned.

Subsystem: Cysteine Metabolism